One subsystem of EMBL GEMs Allisonella histaminiformans DSM 15230, a genome-scale metabolic model of Allisonella histaminiformans DSM 15230: 9 reactions and 5 genes.
The model file names no subsystems; reactions are grouped by the subsystem or pathway that their identifiers have in BiGG, VMH, KEGG or MetaCyc, so a group may be only a fragment of its pathway.

1. 3',5'-bisphosphate nucleotidase, EC 3.1.3.7
   H2O + Adenosine 3',5'-bisphosphate -> AMP + Phosphate  (cytosol)
   Genes: WP_091362972.1

2. Sulfate adenyltransferase, EC 2.7.7.4
   ATP + GTP + H2O + Sulfate -> Adenosine 5'-phosphosulfate + GDP + Phosphate + Diphosphate  (cytosol)
   Genes: WP_091363053.1

3. Adenylyl-sulfate kinase, EC 2.7.1.25
   Adenosine 5'-phosphosulfate + ATP -> ADP + H+ + 3'-Phosphoadenylyl sulfate  (cytosol)

4. Serine O-acetyltransferase, EC 2.3.1.30
   Acetyl-CoA + L-Serine <-> O-Acetyl-L-serine + CoA  (cytosol)
   Genes: WP_091362787.1

5. Cysteine synthase  Thiosulfate, EC 2.5.1.47, 2.5.1.49, 4.2.99.8
   O-Acetyl-L-serine + Reduced thioredoxin + Thiosulfate <-> Acetate + L-Cysteine + H+ + Sulfite + Oxidized thioredoxin  (cytosol)
   Genes: WP_091362785.1

6. Cysteine Desulfhydrase, EC 4.4.1.8
   L-Cysteine + H2O -> Hydrogen sulfide + Ammonium + Pyruvate  (cytosol)
   Genes: WP_091364979.1

7. Cysteine synthase, EC 2.5.1.65
   O-Acetyl-L-serine + Hydrogen sulfide -> Acetate + L-Cysteine + H+  (cytosol)
   Genes: WP_091362785.1

8. Cysteine synthase, EC 2.5.1.47, 2.5.1.65
   O-Acetyl-L-serine + Hydrogen sulfide -> Acetate + L-Cysteine  (cytosol)
   Genes: WP_091362785.1

9. O-acetyl-L-serine sulfhydrylase, EC 2.5.1.47
   O-Acetyl-L-serine + Thiosulfate -> Acetate + S-Sulfo-L-cysteine  (cytosol)
   Genes: WP_091362785.1

Genes: WP_091362785.1, WP_091362972.1, WP_091364979.1, WP_091363053.1, WP_091362787.1

Subsystem: Cysteine Metabolism